Carbon fixation in photosynthetic organisms in Shewanella baltica
Subsystem of Shewanella_baltica_S30_bc25_testmultiplegenomes (TheMEMOLab/SalmonMicrobialGenomeAtlas_SMGA), a genome-scale metabolic model of Shewanella baltica. It holds 4 reactions and 4 genes.
The model file names no subsystems; reactions are grouped by the subsystem or pathway that their identifiers have in BiGG, VMH, KEGG or MetaCyc, so a group may be only a fragment of its pathway.

1. D fructose 6 phosphate D erythrose 4 phosphate lyase adding phosphate acetyl phosphate forming (R_rxn00548), EC 4.1.2.22
   Phosphate + D-Fructose 6-phosphate <=> H2O + Acetyl phosphate + D-Erythrose 4-phosphate  (cytosol)
   Genes: Shewanella_baltica_S30_bc25__testmultiplegenomes.RAST.CDS.3446

2. D Fructose 6 phosphate D glyceraldehyde 3 phosphate glycolaldehyde transferase (R_rxn00785), EC 2.2.1.1
   D-Fructose 6-phosphate + Glyceraldehyde 3-phosphate <=> D-Erythrose 4-phosphate + D-Xylulose 5-phosphate  (cytosol)
   Genes: Shewanella_baltica_S30_bc25__testmultiplegenomes.RAST.CDS.859

3. Sedoheptulose 1 7 bisphosphate D glyceraldehyde 3 phosphate lyase (R_rxn01334), EC 4.1.2.-, 4.1.2.13
   Sedoheptulose 1,7-bisphosphate <=> D-Erythrose 4-phosphate + Dihydroxyacetone phosphate  (cytosol)
   Genes: Shewanella_baltica_S30_bc25__testmultiplegenomes.RAST.CDS.862

4. ATP D ribulose 5 phosphate 1 phosphotransferase (R_rxn01111), EC 2.7.1.19
   ATP + D-Ribulose 5-phosphate => H+ + ADP + D-Ribulose 1,5-bisphosphate  (cytosol)
   Genes: Shewanella_baltica_S30_bc25__testmultiplegenomes.RAST.CDS.3739